A KEGG organism pathway
Organism: Paracoccus aestuarii (Prokaryotes > Bacteria > Alphaproteobacteria > Paracoccus)
Projected from a reference pathway through KEGG orthologs, so not all of it need apply to this organism.

Reaction sequence 1:
1. ADP => dADP. dADP + Thioredoxin disulfide + H2O <=> Thioredoxin + ADP (R02017, EC 1.17.4.1). Catalysed by ribonucleoside-diphosphate reductase alpha chain: JHW48_06645, JHW48_07195, nrdE (JHW48_17565); ribonucleoside-diphosphate reductase beta chain: nrdF (JHW48_17560).
2. dADP <=> dATP. ATP + dADP <=> ADP + dATP (R01137, EC 2.7.4.6). Catalysed by nucleoside-diphosphate kinase: ndk (JHW48_02475).
3. New starting compound: GDP => dGDP. dGDP + Thioredoxin disulfide + H2O <=> GDP + Thioredoxin (R02019, EC 1.17.4.1). Catalysed by ribonucleoside-diphosphate reductase alpha chain: JHW48_06645, JHW48_07195, nrdE; ribonucleoside-diphosphate reductase beta chain: nrdF.
4. dGDP <=> dGTP. ATP + dGDP <=> ADP + dGTP (R01857, EC 2.7.4.6). Catalysed by nucleoside-diphosphate kinase: ndk.
5. New starting compound: CDP => dCDP. dCDP + Thioredoxin disulfide + H2O <=> Thioredoxin + CDP (R02024, EC 1.17.4.1). Catalysed by ribonucleoside-diphosphate reductase alpha chain: JHW48_06645, JHW48_07195, nrdE; ribonucleoside-diphosphate reductase beta chain: nrdF.
6. dCDP <=> dCTP. ATP + dCDP <=> ADP + dCTP (R02326, EC 2.7.4.6). Catalysed by nucleoside-diphosphate kinase: ndk.
7. New starting compound: UDP <=> dUDP. dUDP + Thioredoxin disulfide + H2O <=> Thioredoxin + UDP (R02018, EC 1.17.4.1). Catalysed by ribonucleoside-diphosphate reductase alpha chain: JHW48_06645, JHW48_07195, nrdE; ribonucleoside-diphosphate reductase beta chain: nrdF.
8. dUDP <=> dUTP. ATP + dUDP <=> ADP + dUTP (R02331, EC 2.7.4.6). Catalysed by nucleoside-diphosphate kinase: ndk.

Reaction sequence 2:
1. UDP <=> dUDP. Reaction R02018 (JHW48_06645, JHW48_07195, nrdE, nrdF), as in step 7 of reaction sequence 1.
2. dUDP <=> dUTP. Reaction R02331 (ndk), as in step 8 of reaction sequence 1.
3. dUTP => dUMP. dUTP + H2O <=> dUMP + Diphosphate (R02100, EC 3.6.1.23). Catalysed by dUTP diphosphatase: dut (JHW48_06225).
4. dUMP => dTMP. 5,10-Methylenetetrahydrofolate + dUMP + NADPH + H+ <=> Tetrahydrofolate + dTMP + NADP+ (R06613, EC 2.1.1.148). Catalysed by thymidylate synthase (FAD): JHW48_06815.
5. dTMP => dTDP. ATP + dTMP <=> ADP + dTDP (R02094, EC 2.7.4.9). Catalysed by dTMP kinase: tmk (JHW48_06990).
6. dTDP <=> dTTP. ATP + dTDP <=> ADP + dTTP (R02093, EC 2.7.4.6). Catalysed by nucleoside-diphosphate kinase: ndk.

Reaction sequence 3:
1. IMP => Xanthosine 5'-phosphate. IMP + NAD+ + H2O <=> Xanthosine 5'-phosphate + NADH + H+ (R01130, EC 1.1.1.205). Catalysed by IMP dehydrogenase: guaB (JHW48_09070).
2. Xanthosine 5'-phosphate => GMP. ATP + Xanthosine 5'-phosphate + Ammonia <=> AMP + Diphosphate + GMP (R01230, EC 6.3.5.2). Catalysed by GMP synthase (glutamine-hydrolysing): guaA (JHW48_09510). Alternatively: ATP + Xanthosine 5'-phosphate + L-Glutamine + H2O <=> AMP + Diphosphate + GMP + L-Glutamate (R01231, EC 6.3.5.2). Catalysed by GMP synthase (glutamine-hydrolysing): guaA.
3. GMP <=> GDP. ATP + GMP <=> ADP + GDP (R00332, EC 2.7.4.8). Catalysed by guanylate kinase: gmk (JHW48_07560).
4. GDP <=> GTP. ATP + GDP <=> ADP + GTP (R00330, EC 2.7.4.6). Catalysed by nucleoside-diphosphate kinase: ndk.

Reaction sequence 4:
1. UMP <=> UDP. ATP + UMP <=> ADP + UDP (R00158, EC 2.7.4.22). Catalysed by uridylate kinase: JHW48_07375.
2. UDP <=> UTP. ATP + UDP <=> ADP + UTP (R00156, EC 2.7.4.6). Catalysed by nucleoside-diphosphate kinase: ndk.
3. UTP => CTP. ATP + UTP + Ammonia <=> ADP + Orthophosphate + CTP (R00571, EC 6.3.4.2). Catalysed by CTP synthase: JHW48_05240. Alternatively: ATP + UTP + L-Glutamine + H2O <=> ADP + Orthophosphate + CTP + L-Glutamate (R00573, EC 6.3.4.2). Catalysed by CTP synthase: JHW48_05240.
4. CTP <=> CDP. ATP + CDP <=> ADP + CTP (R00570, EC 2.7.4.6). Catalysed by nucleoside-diphosphate kinase: ndk.

Reaction sequence 5 (genes listed for only part of it):
1. AMP => IMP. Reaction R00181. No gene is listed for this step.
2. IMP => Inosine. IMP + H2O <=> Inosine + Orthophosphate (R01126, EC 3.1.3.5). Catalysed by 5'/3'-nucleotidase: surE (JHW48_04350); 5'-nucleotidase / UDP-sugar diphosphatase: JHW48_08140.
3. From the substrate of step 1: AMP => Adenosine. AMP + H2O <=> Adenosine + Orthophosphate (R00183, EC 3.1.3.5). Catalysed by 5'/3'-nucleotidase: surE; 5'-nucleotidase / UDP-sugar diphosphatase: JHW48_08140.
4. Adenosine => Inosine. Adenosine + H2O <=> Inosine + Ammonia (R01560, EC 3.5.4.4). Catalysed by adenosine deaminase: JHW48_09845; purine-nucleoside/S-methyl-5'-thioadenosine phosphorylase / adenosine deaminase: pgeF (JHW48_10035).
5. Inosine <=> Hypoxanthine. Inosine + Orthophosphate <=> Hypoxanthine + alpha-D-Ribose 1-phosphate (R01863, EC 2.4.2.1). Catalysed by purine-nucleoside phosphorylase: JHW48_03220; purine-nucleoside/S-methyl-5'-thioadenosine phosphorylase / adenosine deaminase: pgeF.
6. Hypoxanthine => Xanthine. Hypoxanthine + NAD+ + H2O <=> Xanthine + NADH + H+ (R01768, EC 1.17.1.4). Catalysed by xanthine dehydrogenase YagR molybdenum-binding subunit: JHW48_07695; xanthine dehydrogenase YagS FAD-binding subunit: JHW48_07690; xanthine dehydrogenase small subunit: xdhA (JHW48_10810); xanthine dehydrogenase large subunit: xdhB (JHW48_10805); xanthine dehydrogenase YagT iron-sulfur-binding subunit: JHW48_07685.
7. Xanthine => Urate. Xanthine + NAD+ + H2O <=> Urate + NADH + H+ (R02103, EC 1.17.1.4). Catalysed by xanthine dehydrogenase YagR molybdenum-binding subunit: JHW48_07695; xanthine dehydrogenase YagS FAD-binding subunit: JHW48_07690; xanthine dehydrogenase small subunit: xdhA; xanthine dehydrogenase large subunit: xdhB; xanthine dehydrogenase YagT iron-sulfur-binding subunit: JHW48_07685.

Reaction sequence 6:
1. IMP => N6-(1,2-Dicarboxyethyl)-AMP. GTP + IMP + L-Aspartate <=> GDP + Orthophosphate + N6-(1,2-Dicarboxyethyl)-AMP (R01135, EC 6.3.4.4). Catalysed by adenylosuccinate synthase: JHW48_08345.
2. N6-(1,2-Dicarboxyethyl)-AMP => AMP. N6-(1,2-Dicarboxyethyl)-AMP <=> Fumarate + AMP (R01083, EC 4.3.2.2). Catalysed by adenylosuccinate lyase: JHW48_05630.
3. AMP <=> ADP. ATP + AMP <=> 2 ADP (R00127, EC 2.7.4.3). Catalysed by adenylate kinase: JHW48_03595.
4. ADP <=> ATP. ATP + NDP <=> ADP + Nucleoside triphosphate (R00331, EC 2.7.4.6). Catalysed by nucleoside-diphosphate kinase: ndk.

Reaction sequence 7:
1. GMP => Guanosine. GMP + H2O <=> Guanosine + Orthophosphate (R01227, EC 3.1.3.5). Catalysed by 5'/3'-nucleotidase: surE; 5'-nucleotidase / UDP-sugar diphosphatase: JHW48_08140.
2. Guanosine <=> Guanine. Guanosine + Orthophosphate <=> Guanine + alpha-D-Ribose 1-phosphate (R02147, EC 2.4.2.1). Catalysed by purine-nucleoside phosphorylase: JHW48_03220; purine-nucleoside/S-methyl-5'-thioadenosine phosphorylase / adenosine deaminase: pgeF.
3. Guanine => Xanthine. Guanine + H2O <=> Xanthine + Ammonia (R01676, EC 3.5.4.3). Catalysed by guanine deaminase: guaD (JHW48_10795).
4. Xanthine => Urate. Reaction R02103 (JHW48_07695, JHW48_07690, xdhA, xdhB, JHW48_07685), as in step 7 of reaction sequence 5.

Further reactions:
AMP => Adenine. AMP + H2O <=> Adenine + D-Ribose 5-phosphate (R00182, EC 3.2.2.4). Catalysed by AMP nucleosidase: JHW48_00760.
Adenine <=> AMP. AMP + Diphosphate <=> Adenine + 5-Phospho-alpha-D-ribose 1-diphosphate (R00190, EC 2.4.2.7). Catalysed by adenine phosphoribosyltransferase: JHW48_12380.
Adenine => Hypoxanthine. Adenine + H2O <=> Hypoxanthine + Ammonia (R01244, EC 3.5.4.2). Catalysed by adenine deaminase: ade (JHW48_11250).
dGTP => Deoxyguanosine. dGTP + H2O <=> Deoxyguanosine + Triphosphate (R01856, EC 3.1.5.1). Catalysed by dGTPase: JHW48_06740.
dGMP => Deoxyguanosine. dGMP + H2O <=> Deoxyguanosine + Orthophosphate (R01968, EC 3.1.3.5, 3.1.3.89). Catalysed by 5'/3'-nucleotidase: surE; 5'-nucleotidase: JHW48_00515; 5'-nucleotidase / UDP-sugar diphosphatase: JHW48_08140.
Deoxyguanosine <=> Guanine. Deoxyguanosine + Orthophosphate <=> Guanine + 2-Deoxy-D-ribose 1-phosphate (R01969, EC 2.4.2.1). Catalysed by purine-nucleoside phosphorylase: JHW48_03220.
Guanine => GMP. GMP + Diphosphate <=> Guanine + 5-Phospho-alpha-D-ribose 1-diphosphate (R01229, EC 2.4.2.22). Catalysed by xanthine phosphoribosyltransferase: gpt (JHW48_09765).
dGMP <=> dGDP. ATP + dGMP <=> ADP + dGDP (R02090, EC 2.7.4.8). Catalysed by guanylate kinase: gmk.
Cytosine => Uracil. Cytosine + H2O <=> Uracil + Ammonia (R00974, EC 3.5.4.1). Catalysed by cytosine/creatinine deaminase: JHW48_12955.
Uracil => UMP. UMP + Diphosphate <=> Uracil + 5-Phospho-alpha-D-ribose 1-diphosphate (R00966, EC 2.4.2.9). Catalysed by uracil phosphoribosyltransferase: upp (JHW48_09840).
UMP => Uridine. UMP + H2O <=> Uridine + Orthophosphate (R00963, EC 3.1.3.5). Catalysed by 5'/3'-nucleotidase: surE; 5'-nucleotidase / UDP-sugar diphosphatase: JHW48_08140.
CMP => Cytidine. CMP + H2O <=> Cytidine + Orthophosphate (R00511, EC 3.1.3.5). Catalysed by 5'/3'-nucleotidase: surE; 5'-nucleotidase / UDP-sugar diphosphatase: JHW48_08140.
CMP <=> CDP. ATP + CMP <=> ADP + CDP (R00512, EC 2.7.4.25). Catalysed by CMP/dCMP kinase: JHW48_11255.
Cytidine => Uridine. Cytidine + H2O <=> Uridine + Ammonia (R01878, EC 3.5.4.5). Catalysed by cytidine deaminase: JHW48_09860.
dUMP => dUDP. ATP + dUMP <=> ADP + dUDP (R02098, EC 2.7.4.9). Catalysed by dTMP kinase: tmk.
dUMP => Deoxyuridine. dUMP + H2O <=> Deoxyuridine + Orthophosphate (R02102, EC 3.1.3.5, 3.1.3.89). Catalysed by 5'/3'-nucleotidase: surE; 5'-nucleotidase: JHW48_00515; 5'-nucleotidase / UDP-sugar diphosphatase: JHW48_08140.
Deoxyuridine => dUMP. ATP + Deoxyuridine <=> ADP + dUMP (R02099, EC 2.7.1.21). Catalysed by thymidine kinase: JHW48_07000.
dCMP => Deoxycytidine. dCMP + H2O <=> Deoxycytidine + Orthophosphate (R01664, EC 3.1.3.5, 3.1.3.89). Catalysed by 5'/3'-nucleotidase: surE; 5'-nucleotidase: JHW48_00515; 5'-nucleotidase / UDP-sugar diphosphatase: JHW48_08140.
dCMP <=> dCDP. ATP + dCMP <=> ADP + dCDP (R01665, EC 2.7.4.25). Catalysed by CMP/dCMP kinase: JHW48_11255.
Deoxycytidine => Deoxyuridine. Deoxycytidine + H2O <=> Deoxyuridine + Ammonia (R02485, EC 3.5.4.5). Catalysed by cytidine deaminase: JHW48_09860.
dCTP => dUTP. dCTP + H2O <=> dUTP + Ammonia (R02325, EC 3.5.4.13). Catalysed by dCTP deaminase: JHW48_02705.
dTMP => Thymidine. dTMP + H2O <=> Thymidine + Orthophosphate (R01569, EC 3.1.3.5, 3.1.3.89). Catalysed by 5'/3'-nucleotidase: surE; 5'-nucleotidase: JHW48_00515; 5'-nucleotidase / UDP-sugar diphosphatase: JHW48_08140.
Thymidine => dTMP. ATP + Thymidine <=> ADP + dTMP (R01567, EC 2.7.1.21). Catalysed by thymidine kinase: JHW48_07000.
Thymidine <=> Thymine. Thymidine + Orthophosphate <=> Thymine + 2-Deoxy-D-ribose 1-phosphate (R01570, EC 2.4.2.4). Catalysed by thymidine phosphorylase: JHW48_04680, JHW48_09855.
dTTP => dTMP. dTTP + H2O <=> dTMP + Diphosphate (R11323, EC 3.6.1.9, 3.6.1.-). Catalysed by nucleoside triphosphate diphosphatase: mazG (JHW48_05335); nucleoside triphosphate pyrophosphatase: maf (JHW48_07775).
Adenosine <=> Adenine. Adenosine + Orthophosphate <=> Adenine + alpha-D-Ribose 1-phosphate (R01561, EC 2.4.2.1). Catalysed by purine-nucleoside phosphorylase: JHW48_03220; purine-nucleoside/S-methyl-5'-thioadenosine phosphorylase / adenosine deaminase: pgeF.
Xanthine => Xanthosine 5'-phosphate. Xanthosine 5'-phosphate + Diphosphate <=> Xanthine + 5-Phospho-alpha-D-ribose 1-diphosphate (R02142, EC 2.4.2.22). Catalysed by xanthine phosphoribosyltransferase: gpt.
Xanthosine 5'-phosphate => Xanthosine. Xanthosine 5'-phosphate + H2O <=> Xanthosine + Orthophosphate (R02719, EC 3.1.3.5). Catalysed by 5'/3'-nucleotidase: surE; 5'-nucleotidase / UDP-sugar diphosphatase: JHW48_08140.
Xanthosine <=> Xanthine. Xanthosine + Orthophosphate <=> Xanthine + alpha-D-Ribose 1-phosphate (R02297, EC 2.4.2.1). Catalysed by purine-nucleoside phosphorylase: JHW48_03220.
ATP => AMP. ATP + H2O <=> AMP + Diphosphate (R00087, EC 3.6.1.9). Catalysed by nucleoside triphosphate diphosphatase: mazG.
GTP => GMP. GTP + H2O <=> GMP + Diphosphate (R00426, EC 3.6.1.9). Catalysed by nucleoside triphosphate diphosphatase: mazG.
UTP => UMP. UTP + H2O <=> UMP + Diphosphate (R00662, EC 3.6.1.9, 3.6.1.-). Catalysed by nucleoside triphosphate diphosphatase: mazG; nucleoside triphosphate pyrophosphatase: maf.
CTP => CMP. CTP + H2O <=> CMP + Diphosphate (R00515, EC 3.6.1.9, 3.6.1.-). Catalysed by nucleoside triphosphate diphosphatase: mazG; nucleoside triphosphate pyrophosphatase: maf.
XTP => Xanthosine 5'-phosphate. XTP + H2O <=> Xanthosine 5'-phosphate + Diphosphate (R02720, EC 3.6.1.66). Catalysed by XTP/dITP diphosphohydrolase: rdgB (JHW48_00160).
dIDP <=> dITP. ATP + dIDP <=> ADP + dITP (R03530, EC 2.7.4.6). Catalysed by nucleoside-diphosphate kinase: ndk.
dITP => 2'-Deoxyinosine 5'-phosphate. dITP + H2O <=> 2'-Deoxyinosine 5'-phosphate + Diphosphate (R03531, EC 3.6.1.66). Catalysed by XTP/dITP diphosphohydrolase: rdgB.
2'-Deoxyinosine 5'-phosphate => Deoxyinosine. 2'-Deoxyinosine 5'-phosphate + H2O <=> Deoxyinosine + Orthophosphate (R12958, EC 3.1.3.5, 3.1.3.89). Catalysed by 5'/3'-nucleotidase: surE; 5'-nucleotidase: JHW48_00515; 5'-nucleotidase / UDP-sugar diphosphatase: JHW48_08140.
Deoxyinosine <=> Hypoxanthine. Deoxyinosine + Orthophosphate <=> Hypoxanthine + 2-Deoxy-D-ribose 1-phosphate (R02748, EC 2.4.2.1). Catalysed by purine-nucleoside phosphorylase: JHW48_03220.
IDP <=> ITP. ATP + IDP <=> ADP + ITP (R00722, EC 2.7.4.6). Catalysed by nucleoside-diphosphate kinase: ndk.
dAMP <=> dADP. ATP + dAMP <=> ADP + dADP (R01547, EC 2.7.4.3). Catalysed by adenylate kinase: JHW48_03595.
dAMP => Deoxyadenosine. dAMP + H2O <=> Deoxyadenosine + Orthophosphate (R02088, EC 3.1.3.5, 3.1.3.89). Catalysed by 5'/3'-nucleotidase: surE; 5'-nucleotidase: JHW48_00515; 5'-nucleotidase / UDP-sugar diphosphatase: JHW48_08140.
Deoxyadenosine => Deoxyinosine. Deoxyadenosine + H2O <=> Deoxyinosine + Ammonia (R02556, EC 3.5.4.4). Catalysed by adenosine deaminase: JHW48_09845.
Deoxyadenosine <=> Adenine. Deoxyadenosine + Orthophosphate <=> Adenine + 2-Deoxy-D-ribose 1-phosphate (R02557, EC 2.4.2.1). Catalysed by purine-nucleoside phosphorylase: JHW48_03220.

The pathway described above: Nucleotide metabolism - Paracoccus aestuarii
KEGG pathway paex01232
Class: Pathway map

Modules complete in this genome:
Adenine ribonucleotide biosynthesis, IMP => ADP,ATP (M00049)
Guanine ribonucleotide biosynthesis, IMP => GDP,GTP (M00050)
Pyrimidine ribonucleotide biosynthesis, UMP => UDP/UTP,CDP/CTP (M00052)
Deoxyribonucleotide biosynthesis, ADP/GDP/CDP/UDP => dATP/dGTP/dCTP/dUTP (M00053)
Pyrimidine deoxyribonucleotide biosynthesis, UDP => dTTP (M00938)
Guanine ribonucleotide degradation, GMP => Urate (M00959)
Adenine ribonucleotide degradation, AMP => Urate (M00958)
